One subsystem of Synechocystis_6803 (krotlkpt/syn-growth-fit), a genome-scale metabolic model of Synechocystis sp. PCC 6803: 6 reactions and 13 genes.
The model file names no subsystems; reactions are grouped by the subsystem or pathway that their identifiers have in BiGG, VMH, KEGG or MetaCyc, so a group may be only a fragment of its pathway.

reaction | equation | compartment | EC | gene rule | PMID
Thioredoxin reductase (NADPH) | Thioredoxin disulfide + NADPH + H+ => Thioredoxin + NADP+ | cytosol | 1.8.1.9 | slr0600 | -
Polyphosphate kinase | Diphosphate + ATP <=> ADP + Triphosphate | cytosol | 2.7.4.1 | sll0290 | -
Polyphosphate kinase | Orthophosphate + ATP <=> ADP + Diphosphate | cytosol | 2.7.4.1 | sll0290 | -
NAD transhydrogenase | NADPH + NAD+ <=> NADP+ + NADH | cytosol | 1.6.1.2 | slr1239 and slr1434 | -
ATP synthetase(u) | 14 H+ [thylakoid] + 3 ADP [cytosol] + 3 Orthophosphate [cytosol] => 3 ATP [cytosol] + 3 H2O [cytosol] + 11 H+ [cytosol] | several | 3.6.3.14 | sll1327 and sll1323 and sll1322 and ssl2615 and sll1324 and sll1325 and sll1326 and slr1329 and slr1330 | -
ATP synthase (four protons for one ATP) (periplasm) | 14 H+ [periplasm] + 3 ADP [cytosol] + 3 Orthophosphate [cytosol] => 3 ATP [cytosol] + 3 H2O [cytosol] + 11 H+ [cytosol] | several | 3.6.3.14 | sll1327 and sll1323 and sll1322 and ssl2615 and sll1324 and sll1325 and sll1326 and slr1329 and slr1330 | -

Subsystem: Oxidative Phosphorylation